# Metabolic pathways - Solibacillus sp. R5-41 (part 2 of 7)
KEGG pathway sob01100
Organism: Solibacillus sp. R5-41 (Prokaryotes > Bacteria > Bacilli > Solibacillus)
Projected from a reference pathway through KEGG orthologs, so not all of it need apply to this organism.

De novo purine biosynthesis, PRPP + glutamine => IMP (module M00048, complete in this genome)
Step 9: 1-(5'-Phosphoribosyl)-5-amino-4-(N-succinocarboxamide)-imidazole <=> 1-(5'-Phosphoribosyl)-5-amino-4-imidazolecarboxamide. 1-(5'-Phosphoribosyl)-5-amino-4-(N-succinocarboxamide)-imidazole <=> Fumarate + 1-(5'-Phosphoribosyl)-5-amino-4-imidazolecarboxamide (R04559, EC 4.3.2.2). Catalysed by adenylosuccinate lyase: CSE16_19210.
Step 10: 1-(5'-Phosphoribosyl)-5-amino-4-imidazolecarboxamide <=> 1-(5'-Phosphoribosyl)-5-formamido-4-imidazolecarboxamide. 10-Formyltetrahydrofolate + 1-(5'-Phosphoribosyl)-5-amino-4-imidazolecarboxamide <=> Tetrahydrofolate + 1-(5'-Phosphoribosyl)-5-formamido-4-imidazolecarboxamide (R04560, EC 2.1.2.3). Catalysed by phosphoribosylaminoimidazolecarboxamide formyltransferase / IMP cyclohydrolase: purH (CSE16_19170).
Step 11: 1-(5'-Phosphoribosyl)-5-formamido-4-imidazolecarboxamide <=> IMP. IMP + H2O <=> 1-(5'-Phosphoribosyl)-5-formamido-4-imidazolecarboxamide (R01127, EC 3.5.4.10). Catalysed by phosphoribosylaminoimidazolecarboxamide formyltransferase / IMP cyclohydrolase: purH.

Glycolysis (Embden-Meyerhof pathway), glucose => pyruvate (module M00001, complete in this genome)
Step 1: alpha-D-Glucose <=> alpha-D-Glucose 6-phosphate. ATP + alpha-D-Glucose <=> ADP + alpha-D-Glucose 6-phosphate (R01786, EC 2.7.1.2). Catalysed by glucokinase: CSE16_17390, CSE16_19105.
Step 2: alpha-D-Glucose 6-phosphate <=> D-Fructose 6-phosphate (R13199, EC 5.3.1.9). Catalysed by glucose-6-phosphate isomerase: CSE16_04830.
Step 3: D-Fructose 6-phosphate <=> D-Fructose 1,6-bisphosphate. ATP + D-Fructose 6-phosphate <=> ADP + D-Fructose 1,6-bisphosphate (R00756, EC 2.7.1.11). Catalysed by 6-phosphofructokinase 1: pfkA (CSE16_15960).
Step 4: D-Fructose 1,6-bisphosphate <=> Glycerone phosphate + D-Glyceraldehyde 3-phosphate (R01068, EC 4.1.2.13). Catalysed by fructose-bisphosphate aldolase, class II: fba (CSE16_02345).
Step 5: Glycerone phosphate <=> D-Glyceraldehyde 3-phosphate. D-Glyceraldehyde 3-phosphate <=> Glycerone phosphate (R01015, EC 5.3.1.1). Catalysed by triosephosphate isomerase (TIM): CSE16_17710.
Step 6: D-Glyceraldehyde 3-phosphate <=> 3-Phospho-D-glyceroyl phosphate. D-Glyceraldehyde 3-phosphate + Orthophosphate + NAD+ <=> 3-Phospho-D-glyceroyl phosphate + NADH + H+ (R01061, EC 1.2.1.12, 1.2.1.59). Catalysed by glyceraldehyde 3-phosphate dehydrogenase (phosphorylating): gap (CSE16_17720); glyceraldehyde-3-phosphate dehydrogenase (NAD(P)+) (phosphorylating): CSE16_15835. Alternatively: D-Glyceraldehyde 3-phosphate + Orthophosphate + NADP+ <=> 3-Phospho-D-glyceroyl phosphate + NADPH + H+ (R01063, EC 1.2.1.59). Catalysed by glyceraldehyde-3-phosphate dehydrogenase (NAD(P)+) (phosphorylating): CSE16_15835.
Step 7: 3-Phospho-D-glyceroyl phosphate <=> 3-Phospho-D-glycerate. ATP + 3-Phospho-D-glycerate <=> ADP + 3-Phospho-D-glyceroyl phosphate (R01512, EC 2.7.2.3). Catalysed by phosphoglycerate kinase: pgk (CSE16_17715).
Step 8: 3-Phospho-D-glycerate <=> 2-Phospho-D-glycerate. 2-Phospho-D-glycerate <=> 3-Phospho-D-glycerate (R01518, EC 5.4.2.11, 5.4.2.12). Catalysed by 2,3-bisphosphoglycerate-dependent phosphoglycerate mutase: CSE16_12710, CSE16_13205; 2,3-bisphosphoglycerate-independent phosphoglycerate mutase: CSE16_17705.
Step 9: 2-Phospho-D-glycerate <=> Phosphoenolpyruvate. 2-Phospho-D-glycerate <=> Phosphoenolpyruvate + H2O (R00658, EC 4.2.1.11). Catalysed by enolase 1/2/3: CSE16_17700.
Step 10: Phosphoenolpyruvate <=> Pyruvate. ATP + Pyruvate <=> ADP + Phosphoenolpyruvate (R00200, EC 2.7.1.40). Catalysed by pyruvate kinase: pyk (CSE16_15955).

Histidine biosynthesis, PRPP => histidine (module M00026, complete in this genome)
Step 1: 5-Phospho-alpha-D-ribose 1-diphosphate <=> 1-(5-Phospho-D-ribosyl)-ATP. 1-(5-Phospho-D-ribosyl)-ATP + Diphosphate <=> ATP + 5-Phospho-alpha-D-ribose 1-diphosphate (R01071, EC 2.4.2.17). Catalysed by ATP phosphoribosyltransferase: CSE16_17830; ATP phosphoribosyltransferase regulatory subunit: CSE16_17835.
Step 2: 1-(5-Phospho-D-ribosyl)-ATP <=> Phosphoribosyl-AMP. 1-(5-Phospho-D-ribosyl)-ATP + H2O <=> Phosphoribosyl-AMP + Diphosphate (R04035, EC 3.6.1.31). Catalysed by phosphoribosyl-AMP cyclohydrolase / phosphoribosyl-ATP pyrophosphohydrolase: CSE16_17805.
Step 3: Phosphoribosyl-AMP <=> 5-(5-Phospho-D-ribosylaminoformimino)-1-(5-phosphoribosyl)-imidazole-4-carboxamide. Phosphoribosyl-AMP + H2O <=> 5-(5-Phospho-D-ribosylaminoformimino)-1-(5-phosphoribosyl)-imidazole-4-carboxamide (R04037, EC 3.5.4.19). Catalysed by phosphoribosyl-AMP cyclohydrolase / phosphoribosyl-ATP pyrophosphohydrolase: CSE16_17805.
Step 4: 5-(5-Phospho-D-ribosylaminoformimino)-1-(5-phosphoribosyl)-imidazole-4-carboxamide <=> N-(5'-Phospho-D-1'-ribulosylformimino)-5-amino-1-(5''-phospho-D-ribosyl)-4-imidazolecarboxamide (R04640, EC 5.3.1.16). Catalysed by phosphoribosylformimino-5-aminoimidazole carboxamide ribotide isomerase: hisA (CSE16_14895).
Step 5: N-(5'-Phospho-D-1'-ribulosylformimino)-5-amino-1-(5''-phospho-D-ribosyl)-4-imidazolecarboxamide <=> D-erythro-1-(Imidazol-4-yl)glycerol 3-phosphate. N-(5'-Phospho-D-1'-ribulosylformimino)-5-amino-1-(5''-phospho-D-ribosyl)-4-imidazolecarboxamide + L-Glutamine <=> D-erythro-1-(Imidazol-4-yl)glycerol 3-phosphate + 1-(5'-Phosphoribosyl)-5-amino-4-imidazolecarboxamide + L-Glutamate (R04558, EC 4.3.2.10). Catalysed by imidazole glycerol-phosphate synthase subunit HisF: CSE16_17810; imidazole glycerol-phosphate synthase subunit HisH: hisH (CSE16_17815).
Step 6: D-erythro-1-(Imidazol-4-yl)glycerol 3-phosphate <=> 3-(Imidazol-4-yl)-2-oxopropyl phosphate. D-erythro-1-(Imidazol-4-yl)glycerol 3-phosphate <=> 3-(Imidazol-4-yl)-2-oxopropyl phosphate + H2O (R03457, EC 4.2.1.19). Catalysed by imidazoleglycerol-phosphate dehydratase: CSE16_17820.
Step 7: 3-(Imidazol-4-yl)-2-oxopropyl phosphate <=> L-Histidinol phosphate. L-Histidinol phosphate + 2-Oxoglutarate <=> 3-(Imidazol-4-yl)-2-oxopropyl phosphate + L-Glutamate (R03243, EC 2.6.1.9). Catalysed by histidinol-phosphate aminotransferase: CSE16_05940.
Step 8: L-Histidinol phosphate <=> L-Histidinol. L-Histidinol phosphate + H2O <=> L-Histidinol + Orthophosphate (R03013, EC 3.1.3.15). Catalysed by histidinol-phosphatase (PHP family): CSE16_00650, CSE16_16070.
Step 9: L-Histidinol <=> L-Histidinal. L-Histidinol + NAD+ <=> L-Histidinal + NADH + H+ (R03012, EC 1.1.1.23). Catalysed by histidinol dehydrogenase: hisD (CSE16_17825).
Step 10: L-Histidinal <=> L-Histidine. L-Histidinal + H2O + NAD+ <=> L-Histidine + NADH + H+ (R01163, EC 1.1.1.23). Catalysed by histidinol dehydrogenase: hisD.

Riboflavin biosynthesis, plants and bacteria, GTP => riboflavin/FMN/FAD (module M00125, complete in this genome)
Step 1: GTP <=> 2,5-Diamino-6-(5-phospho-D-ribosylamino)pyrimidin-4(3H)-one. GTP + 4 H2O <=> Formate + 2,5-Diamino-6-(5-phospho-D-ribosylamino)pyrimidin-4(3H)-one + 2 Orthophosphate (R00425, EC 3.5.4.25). Catalysed by GTP cyclohydrolase II: CSE16_10415; 3,4-dihydroxy 2-butanone 4-phosphate synthase / GTP cyclohydrolase II: ribB (CSE16_11640).
Step 2: 2,5-Diamino-6-(5-phospho-D-ribosylamino)pyrimidin-4(3H)-one <=> 5-Amino-6-(5'-phosphoribosylamino)uracil. 2,5-Diamino-6-(5-phospho-D-ribosylamino)pyrimidin-4(3H)-one + H2O <=> 5-Amino-6-(5'-phosphoribosylamino)uracil + Ammonia (R03459, EC 3.5.4.26). Catalysed by diaminohydroxyphosphoribosylaminopyrimidine deaminase / 5-amino-6-(5-phosphoribosylamino)uracil reductase: ribD (CSE16_10410).
Step 3: 5-Amino-6-(5'-phosphoribosylamino)uracil <=> 5-Amino-6-(5'-phospho-D-ribitylamino)uracil. 5-Amino-6-(5'-phospho-D-ribitylamino)uracil + NADP+ <=> 5-Amino-6-(5'-phosphoribosylamino)uracil + NADPH + H+ (R03458, EC 1.1.1.193). Catalysed by diaminohydroxyphosphoribosylaminopyrimidine deaminase / 5-amino-6-(5-phosphoribosylamino)uracil reductase: ribD.
Step 4: 5-Amino-6-(5'-phospho-D-ribitylamino)uracil <=> 5-Amino-6-(1-D-ribitylamino)uracil. 5-Amino-6-(5'-phospho-D-ribitylamino)uracil + H2O <=> 5-Amino-6-(1-D-ribitylamino)uracil + Orthophosphate (R07280, EC 3.1.3.104). Catalysed by 5-amino-6-(5-phospho-D-ribitylamino)uracil phosphatase: CSE16_03210.
Step 5: New starting compound: D-Ribulose 5-phosphate <=> L-3,4-Dihydroxybutan-2-one 4-phosphate. D-Ribulose 5-phosphate <=> L-3,4-Dihydroxybutan-2-one 4-phosphate + Formate (R07281, EC 4.1.99.12). Catalysed by 3,4-dihydroxy 2-butanone 4-phosphate synthase: ribB.
Step 6: 5-Amino-6-(1-D-ribitylamino)uracil + L-3,4-Dihydroxybutan-2-one 4-phosphate <=> 6,7-Dimethyl-8-(D-ribityl)lumazine. 5-Amino-6-(1-D-ribitylamino)uracil + L-3,4-Dihydroxybutan-2-one 4-phosphate <=> 6,7-Dimethyl-8-(D-ribityl)lumazine + 2 H2O + Orthophosphate (R04457, EC 2.5.1.78). Catalysed by 6,7-dimethyl-8-ribityllumazine synthase: CSE16_11635.
Step 7: 6,7-Dimethyl-8-(D-ribityl)lumazine <=> Riboflavin. 2 6,7-Dimethyl-8-(D-ribityl)lumazine <=> Riboflavin + 5-Amino-6-(1-D-ribitylamino)uracil (R00066, EC 2.5.1.9). Catalysed by riboflavin synthase: CSE16_11645.
Step 8: Riboflavin <=> FMN. ATP + Riboflavin <=> ADP + FMN (R00549, EC 2.7.1.26). Catalysed by riboflavin kinase / FMN adenylyltransferase: CSE16_04680.
Step 9: FMN <=> FAD. ATP + FMN <=> Diphosphate + FAD (R00161, EC 2.7.7.2). Catalysed by riboflavin kinase / FMN adenylyltransferase: CSE16_04680.

Gluconeogenesis, oxaloacetate => fructose-6P (module M00003, complete in this genome)
Step 1: Oxaloacetate <=> Phosphoenolpyruvate. ATP + Oxaloacetate <=> ADP + Phosphoenolpyruvate + CO2 (R00341, EC 4.1.1.49). Catalysed by phosphoenolpyruvate carboxykinase (ATP): pckA (CSE16_16415).
Step 2: Phosphoenolpyruvate <=> 2-Phospho-D-glycerate. Reaction R00658 (CSE16_17700), as in step 9 of module M00001.
Step 3: 2-Phospho-D-glycerate <=> 3-Phospho-D-glycerate. Reaction R01518 (CSE16_12710, CSE16_13205, CSE16_17705), as in step 8 of module M00001.
Step 4: 3-Phospho-D-glycerate <=> 3-Phospho-D-glyceroyl phosphate. Reaction R01512 (pgk), as in step 7 of module M00001.
Step 5: 3-Phospho-D-glyceroyl phosphate <=> D-Glyceraldehyde 3-phosphate. Reaction R01061 (gap, CSE16_15835), as in step 6 of module M00001. Alternatively: Reaction R01063 (CSE16_15835), as in step 6 of module M00001.
Step 6: D-Glyceraldehyde 3-phosphate <=> Glycerone phosphate. Reaction R01015 (CSE16_17710), as in step 5 of module M00001.
Step 7: Glycerone phosphate + D-Glyceraldehyde 3-phosphate <=> D-Fructose 1,6-bisphosphate. Reaction R01068 (fba), as in step 4 of module M00001.
Step 8: D-Fructose 1,6-bisphosphate <=> D-Fructose 6-phosphate. D-Fructose 1,6-bisphosphate + H2O <=> D-Fructose 6-phosphate + Orthophosphate (R00762, EC 3.1.3.11). Catalysed by fructose-1,6-bisphosphatase II: glpX (CSE16_02360).

Methionine biosynthesis, aspartate => homoserine => methionine (module M00017, complete in this genome)
Step 1: L-Aspartate <=> 4-Phospho-L-aspartate. ATP + L-Aspartate <=> ADP + 4-Phospho-L-aspartate (R00480, EC 2.7.2.4). Catalysed by aspartate kinase: CSE16_06685.
Step 2: 4-Phospho-L-aspartate <=> L-Aspartate 4-semialdehyde. L-Aspartate 4-semialdehyde + Orthophosphate + NADP+ <=> 4-Phospho-L-aspartate + NADPH + H+ (R02291, EC 1.2.1.11). Catalysed by aspartate-semialdehyde dehydrogenase: CSE16_04725.
Step 3: L-Aspartate 4-semialdehyde <=> L-Homoserine. L-Homoserine + NAD+ <=> L-Aspartate 4-semialdehyde + NADH + H+ (R01773, EC 1.1.1.3). Catalysed by homoserine dehydrogenase: CSE16_01630. Alternatively: L-Homoserine + NADP+ <=> L-Aspartate 4-semialdehyde + NADPH + H+ (R01775, EC 1.1.1.3). Catalysed by homoserine dehydrogenase: CSE16_01630.
Step 4: L-Homoserine <=> O-Succinyl-L-homoserine. Succinyl-CoA + L-Homoserine <=> CoA + O-Succinyl-L-homoserine (R01777, EC 2.3.1.46). Catalysed by homoserine O-acetyltransferase/O-succinyltransferase: CSE16_12590; homoserine O-succinyltransferase/O-acetyltransferase: CSE16_09730.
Step 5: O-Succinyl-L-homoserine <=> L-Cystathionine. O-Succinyl-L-homoserine + L-Cysteine <=> L-Cystathionine + Succinate (R03260, EC 2.5.1.48). Catalysed by cystathionine gamma-synthase: CSE16_11055.
Step 6: From the product of step 3: L-Homoserine <=> O-Phospho-L-homoserine. ATP + L-Homoserine <=> ADP + O-Phospho-L-homoserine (R01771, EC 2.7.1.39). Catalysed by homoserine kinase: CSE16_19830.
Step 7: O-Phospho-L-homoserine <=> L-Cystathionine. Reaction R13363. No gene is listed for this step.
Step 8: L-Cystathionine <=> L-Homocysteine. L-Cystathionine + H2O <=> L-Homocysteine + Ammonia + Pyruvate (R01286, EC 4.4.1.13). Catalysed by cysteine-S-conjugate beta-lyase: CSE16_16745.
Step 9: L-Homocysteine <=> L-Methionine. 5-Methyltetrahydrofolate + L-Homocysteine <=> Tetrahydrofolate + L-Methionine (R00946, EC 2.1.1.13). Catalysed by 5-methyltetrahydrofolate--homocysteine methyltransferase: metH (CSE16_19400); methionine synthase / methylenetetrahydrofolate reductase (NADH): CSE16_19405.

Heme biosynthesis, bacteria, glutamyl-tRNA => coproporphyrin III => heme (module M00926, complete in this genome)
Step 1: L-Glutamyl-tRNA(Glu) <=> (S)-4-Amino-5-oxopentanoate. L-Glutamyl-tRNA(Glu) + NADPH + H+ <=> (S)-4-Amino-5-oxopentanoate + tRNA(Glu) + NADP+ (R04109, EC 1.2.1.70). Catalysed by glutamyl-tRNA reductase: CSE16_15190.
Step 2: (S)-4-Amino-5-oxopentanoate <=> 5-Aminolevulinate. 5-Aminolevulinate <=> (S)-4-Amino-5-oxopentanoate (R02272, EC 5.4.3.8). Catalysed by glutamate-1-semialdehyde 2,1-aminomutase: hemL (CSE16_15165), CSE16_18465.
Step 3: 5-Aminolevulinate <=> Porphobilinogen. 2 5-Aminolevulinate <=> Porphobilinogen + 2 H2O (R00036, EC 4.2.1.24). Catalysed by porphobilinogen synthase: CSE16_15170.
Step 4: Porphobilinogen <=> Hydroxymethylbilane. 4 Porphobilinogen + H2O <=> Hydroxymethylbilane + 4 Ammonia (R00084, EC 2.5.1.61). Catalysed by hydroxymethylbilane synthase: CSE16_15180.
Step 5: Hydroxymethylbilane <=> Uroporphyrinogen III. Hydroxymethylbilane <=> Uroporphyrinogen III + H2O (R03165, EC 4.2.1.75). Catalysed by uroporphyrinogen-III synthase: CSE16_15175.
Step 6: Uroporphyrinogen III <=> Coproporphyrinogen III. Uroporphyrinogen III <=> Coproporphyrinogen III + 4 CO2 (R03197, EC 4.1.1.37). Catalysed by uroporphyrinogen decarboxylase: CSE16_17970.
Step 7: Coproporphyrinogen III <=> Coproporphyrin III. Coproporphyrinogen III + 3 Oxygen <=> Coproporphyrin III + 3 Hydrogen peroxide (R04178, EC 1.3.3.15). Catalysed by protoporphyrinogen/coproporphyrinogen III oxidase: CSE16_17960, hemG (CSE16_19410).
Step 8: Coproporphyrin III <=> Fe-coproporphyrin III. Fe-coproporphyrin III + 2 H+ <=> Coproporphyrin III + Fe2+ (R11329, EC 4.99.1.9). Catalysed by protoporphyrin/coproporphyrin ferrochelatase: hemH (CSE16_17965).
Step 9: Fe-coproporphyrin III <=> Heme. Fe-coproporphyrin III + 2 Hydrogen peroxide <=> Heme + 2 CO2 + 4 H2O (R11522, EC 1.3.98.5). Catalysed by hydrogen peroxide-dependent heme synthase: CSE16_02175.

Deoxyribonucleotide biosynthesis, ADP/GDP/CDP/UDP => dATP/dGTP/dCTP/dUTP (module M00053, complete in this genome)
Step 1: ADP <=> dADP. dADP + Thioredoxin disulfide + H2O <=> Thioredoxin + ADP (R02017, EC 1.17.4.1). Catalysed by ribonucleoside-diphosphate reductase alpha chain: CSE16_05420, CSE16_13620; ribonucleoside-diphosphate reductase beta chain: CSE16_05425.
Step 2: dADP <=> dATP. ATP + dADP <=> ADP + dATP (R01137, EC 2.7.4.6). Catalysed by nucleoside-diphosphate kinase: CSE16_05910.
Step 3: New starting compound: GDP <=> dGDP. dGDP + Thioredoxin disulfide + H2O <=> GDP + Thioredoxin (R02019, EC 1.17.4.1). Catalysed by ribonucleoside-diphosphate reductase alpha chain: CSE16_05420, CSE16_13620; ribonucleoside-diphosphate reductase beta chain: CSE16_05425.
Step 4: dGDP <=> dGTP. ATP + dGDP <=> ADP + dGTP (R01857, EC 2.7.4.6). Catalysed by nucleoside-diphosphate kinase: CSE16_05910.
Step 5: New starting compound: CDP <=> dCDP. dCDP + Thioredoxin disulfide + H2O <=> Thioredoxin + CDP (R02024, EC 1.17.4.1). Catalysed by ribonucleoside-diphosphate reductase alpha chain: CSE16_05420, CSE16_13620; ribonucleoside-diphosphate reductase beta chain: CSE16_05425.
Step 6: dCDP <=> dCTP. ATP + dCDP <=> ADP + dCTP (R02326, EC 2.7.4.6). Catalysed by nucleoside-diphosphate kinase: CSE16_05910.
Step 7: New starting compound: UDP <=> dUDP. dUDP + Thioredoxin disulfide + H2O <=> Thioredoxin + UDP (R02018, EC 1.17.4.1). Catalysed by ribonucleoside-diphosphate reductase alpha chain: CSE16_05420, CSE16_13620; ribonucleoside-diphosphate reductase beta chain: CSE16_05425.
Step 8: dUDP <=> dUTP. ATP + dUDP <=> ADP + dUTP (R02331, EC 2.7.4.6). Catalysed by nucleoside-diphosphate kinase: CSE16_05910.

Lysine biosynthesis, DAP dehydrogenase pathway, aspartate => lysine (module M00526, complete in this genome)
Step 1: L-Aspartate <=> 4-Phospho-L-aspartate. Reaction R00480 (CSE16_06685), as in step 1 of module M00017.
Step 2: 4-Phospho-L-aspartate <=> L-Aspartate 4-semialdehyde. Reaction R02291 (CSE16_04725), as in step 2 of module M00017.
Step 3: L-Aspartate 4-semialdehyde <=> (2S,4S)-4-Hydroxy-2,3,4,5-tetrahydrodipicolinate. L-Aspartate 4-semialdehyde + Pyruvate <=> (2S,4S)-4-Hydroxy-2,3,4,5-tetrahydrodipicolinate + H2O (R10147, EC 4.3.3.7). Catalysed by 4-hydroxy-tetrahydrodipicolinate synthase: CSE16_04730.
Step 4: (2S,4S)-4-Hydroxy-2,3,4,5-tetrahydrodipicolinate <=> 2,3,4,5-Tetrahydrodipicolinate. 2,3,4,5-Tetrahydrodipicolinate + NAD+ + H2O <=> (2S,4S)-4-Hydroxy-2,3,4,5-tetrahydrodipicolinate + NADH + H+ (R04198, EC 1.17.1.8). Catalysed by 4-hydroxy-tetrahydrodipicolinate reductase: CSE16_06000. Alternatively: 2,3,4,5-Tetrahydrodipicolinate + NADP+ + H2O <=> (2S,4S)-4-Hydroxy-2,3,4,5-tetrahydrodipicolinate + NADPH + H+ (R04199, EC 1.17.1.8). Catalysed by 4-hydroxy-tetrahydrodipicolinate reductase: CSE16_06000.
Step 5: 2,3,4,5-Tetrahydrodipicolinate <=> L-2-Amino-6-oxoheptanedioate. L-2-Amino-6-oxoheptanedioate <=> 2,3,4,5-Tetrahydrodipicolinate + H2O (R04336). Non-enzymatic.
Step 6: L-2-Amino-6-oxoheptanedioate <=> meso-2,6-Diaminoheptanedioate. meso-2,6-Diaminoheptanedioate + NADP+ + H2O <=> L-2-Amino-6-oxoheptanedioate + Ammonia + NADPH + H+ (R02755, EC 1.4.1.16). Catalysed by diaminopimelate dehydrogenase: CSE16_10520.
Step 7: meso-2,6-Diaminoheptanedioate <=> L-Lysine. meso-2,6-Diaminoheptanedioate <=> L-Lysine + CO2 (R00451, EC 4.1.1.20). Catalysed by diaminopimelate decarboxylase: lysA (CSE16_05690).

Shikimate pathway, phosphoenolpyruvate + erythrose-4P => chorismate (module M00022, complete in this genome)
Step 1: Phosphoenolpyruvate + D-Erythrose 4-phosphate <=> 2-Dehydro-3-deoxy-D-arabino-heptonate 7-phosphate. Phosphoenolpyruvate + D-Erythrose 4-phosphate + H2O <=> 2-Dehydro-3-deoxy-D-arabino-heptonate 7-phosphate + Orthophosphate (R01826, EC 2.5.1.54). Catalysed by 3-deoxy-7-phosphoheptulonate synthase / chorismate mutase: CSE16_16170.
Step 2: 2-Dehydro-3-deoxy-D-arabino-heptonate 7-phosphate <=> 3-Dehydroquinate. 2-Dehydro-3-deoxy-D-arabino-heptonate 7-phosphate <=> 3-Dehydroquinate + Orthophosphate (R03083, EC 4.2.3.4). Catalysed by 3-dehydroquinate synthase: CSE16_05930.
Step 3: 3-Dehydroquinate <=> 3-Dehydroshikimate. 3-Dehydroquinate <=> 3-Dehydroshikimate + H2O (R03084, EC 4.2.1.10). Catalysed by 3-dehydroquinate dehydratase II: aroQ (CSE16_13395).
Step 4: 3-Dehydroshikimate <=> Shikimate. Shikimate + NADP+ <=> 3-Dehydroshikimate + NADPH + H+ (R02413, EC 1.1.1.25). Catalysed by shikimate dehydrogenase: aroE (CSE16_14785).
Step 5: Shikimate <=> Shikimate 3-phosphate. ATP + Shikimate <=> ADP + Shikimate 3-phosphate (R02412, EC 2.7.1.71). Catalysed by shikimate kinase: CSE16_13805.
Step 6: Shikimate 3-phosphate <=> 5-O-(1-Carboxyvinyl)-3-phosphoshikimate. Phosphoenolpyruvate + Shikimate 3-phosphate <=> Orthophosphate + 5-O-(1-Carboxyvinyl)-3-phosphoshikimate (R03460, EC 2.5.1.19). Catalysed by 3-phosphoshikimate 1-carboxyvinyltransferase: aroA (CSE16_05950).
Step 7: 5-O-(1-Carboxyvinyl)-3-phosphoshikimate <=> Chorismate. 5-O-(1-Carboxyvinyl)-3-phosphoshikimate <=> Chorismate + Orthophosphate (R01714, EC 4.2.3.5). Catalysed by chorismate synthase: CSE16_05925.

UDP-MurNAc biosynthesis, Fru-6P => UDP-MurNAc (module M00995, complete in this genome)
Step 1: D-Fructose 6-phosphate <=> D-Glucosamine 6-phosphate. L-Glutamine + D-Fructose 6-phosphate <=> L-Glutamate + D-Glucosamine 6-phosphate (R00768, EC 2.6.1.16). Catalysed by glutamine---fructose-6-phosphate transaminase (isomerizing): CSE16_17395, glmS (CSE16_20260).
Step 2: D-Glucosamine 6-phosphate <=> alpha-D-Glucosamine 1-phosphate. alpha-D-Glucosamine 1-phosphate <=> D-Glucosamine 6-phosphate (R02060, EC 5.4.2.10). Catalysed by phosphoglucosamine mutase: CSE16_20265.
Step 3: alpha-D-Glucosamine 1-phosphate <=> N-Acetyl-alpha-D-glucosamine 1-phosphate. Acetyl-CoA + alpha-D-Glucosamine 1-phosphate <=> CoA + N-Acetyl-alpha-D-glucosamine 1-phosphate (R05332, EC 2.3.1.157). Catalysed by bifunctional UDP-N-acetylglucosamine pyrophosphorylase / glucosamine-1-phosphate N-acetyltransferase: glmU (CSE16_00290).
Step 4: N-Acetyl-alpha-D-glucosamine 1-phosphate <=> UDP-N-acetyl-alpha-D-glucosamine. UTP + N-Acetyl-alpha-D-glucosamine 1-phosphate <=> Diphosphate + UDP-N-acetyl-alpha-D-glucosamine (R00416, EC 2.7.7.23). Catalysed by bifunctional UDP-N-acetylglucosamine pyrophosphorylase / glucosamine-1-phosphate N-acetyltransferase: glmU.
Step 5: UDP-N-acetyl-alpha-D-glucosamine <=> UDP-N-acetyl-3-(1-carboxyvinyl)-D-glucosamine. Phosphoenolpyruvate + UDP-N-acetyl-alpha-D-glucosamine <=> UDP-N-acetyl-3-(1-carboxyvinyl)-D-glucosamine + Orthophosphate (R00660, EC 2.5.1.7). Catalysed by UDP-N-acetylglucosamine 1-carboxyvinyltransferase: CSE16_02355, murA (CSE16_02490).
Step 6: UDP-N-acetyl-3-(1-carboxyvinyl)-D-glucosamine <=> UDP-N-acetylmuramate. UDP-N-acetylmuramate + NAD+ <=> UDP-N-acetyl-3-(1-carboxyvinyl)-D-glucosamine + NADH + H+ (R03191, EC 1.3.1.98). Catalysed by UDP-N-acetylmuramate dehydrogenase: CSE16_19775. Alternatively: UDP-N-acetylmuramate + NADP+ <=> UDP-N-acetyl-3-(1-carboxyvinyl)-D-glucosamine + NADPH + H+ (R03192, EC 1.3.1.98). Catalysed by UDP-N-acetylmuramate dehydrogenase: CSE16_19775.

Tryptophan biosynthesis, chorismate => tryptophan (module M00023, complete in this genome)
Step 1: Chorismate <=> Anthranilate. Chorismate + Ammonia <=> Anthranilate + Pyruvate + H2O (R00985, EC 4.1.3.27). Catalysed by anthranilate synthase component I: CSE16_02085, CSE16_14120; anthranilate synthase component II: CSE16_14115. Alternatively: Chorismate + L-Glutamine <=> Anthranilate + Pyruvate + L-Glutamate (R00986, EC 4.1.3.27). Catalysed by anthranilate synthase component I: CSE16_02085, CSE16_14120; anthranilate synthase component II: CSE16_14115.
Step 2: Anthranilate <=> N-(5-Phospho-D-ribosyl)anthranilate. N-(5-Phospho-D-ribosyl)anthranilate + Diphosphate <=> Anthranilate + 5-Phospho-alpha-D-ribose 1-diphosphate (R01073, EC 2.4.2.18). Catalysed by anthranilate phosphoribosyltransferase: trpD (CSE16_02080).
Step 3: N-(5-Phospho-D-ribosyl)anthranilate <=> 1-(2-Carboxyphenylamino)-1-deoxy-D-ribulose 5-phosphate (R03509, EC 5.3.1.24). Catalysed by phosphoribosylanthranilate isomerase: CSE16_02070.
Step 4: 1-(2-Carboxyphenylamino)-1-deoxy-D-ribulose 5-phosphate <=> Indoleglycerol phosphate. 1-(2-Carboxyphenylamino)-1-deoxy-D-ribulose 5-phosphate <=> Indoleglycerol phosphate + CO2 + H2O (R03508, EC 4.1.1.48). Catalysed by indole-3-glycerol phosphate synthase: CSE16_02075.
Step 5: Indoleglycerol phosphate <=> L-Tryptophan. L-Serine + Indoleglycerol phosphate <=> L-Tryptophan + D-Glyceraldehyde 3-phosphate + H2O (R02722, EC 4.2.1.20). Catalysed by tryptophan synthase alpha chain: CSE16_02060; tryptophan synthase beta chain: trpB (CSE16_02065), trpB (CSE16_02695).

Pyrimidine degradation, uracil => beta-alanine, thymine => 3-aminoisobutanoate (module M00046, complete in this genome)
Step 1: Uracil <=> 5,6-Dihydrouracil. 5,6-Dihydrouracil + NAD+ <=> Uracil + NADH + H+ (R00977, EC 1.3.1.1). Catalysed by dihydropyrimidine dehydrogenase (NAD+) subunit PreT: CSE16_07280; dihydropyrimidine dehydrogenase (NAD+) subunit PreA: CSE16_07285.
Step 2: 5,6-Dihydrouracil <=> 3-Ureidopropionate. 5,6-Dihydrouracil + H2O <=> 3-Ureidopropionate (R02269, EC 3.5.2.2). Catalysed by dihydropyrimidinase: hydA (CSE16_07275).
Step 3: 3-Ureidopropionate <=> beta-Alanine. 3-Ureidopropionate + H2O <=> beta-Alanine + CO2 + Ammonia (R00905, EC 3.5.1.6). Catalysed by beta-ureidopropionase / N-carbamoyl-L-amino-acid hydrolase: CSE16_07270.
Step 4: New starting compound: Thymine <=> (R)-5,6-Dihydrothymine. (R)-5,6-Dihydrothymine + NAD+ <=> Thymine + NADH + H+ (R11026, EC 1.3.1.1). Catalysed by dihydropyrimidine dehydrogenase (NAD+) subunit PreT: CSE16_07280; dihydropyrimidine dehydrogenase (NAD+) subunit PreA: CSE16_07285.
Step 5: (R)-5,6-Dihydrothymine <=> (R)-3-Ureidoisobutyrate. (R)-5,6-Dihydrothymine + H2O <=> (R)-3-Ureidoisobutyrate (R03055, EC 3.5.2.2). Catalysed by dihydropyrimidinase: hydA.
Step 6: (R)-3-Ureidoisobutyrate <=> (R)-3-Amino-2-methylpropanoate. (R)-3-Ureidoisobutyrate + H2O <=> (R)-3-Amino-2-methylpropanoate + CO2 + Ammonia (R04666, EC 3.5.1.6). Catalysed by beta-ureidopropionase / N-carbamoyl-L-amino-acid hydrolase: CSE16_07270.

Glyoxylate cycle (module M00012, complete in this genome)
Step 1: Acetyl-CoA + Oxaloacetate <=> Citrate. Reaction R00351 (CSE16_15940), as in step 1 of module M00009.
Step 2: Citrate <=> cis-Aconitate. Reaction R01325 (acnA), as in step 2 of module M00009.
Step 3: cis-Aconitate <=> Isocitrate. Reaction R01900 (acnA), as in step 2 of module M00009.
Step 4: Isocitrate <=> Glyoxylate. Isocitrate <=> Succinate + Glyoxylate (R00479, EC 4.1.3.1). Catalysed by isocitrate/methylisocitrate lyase: CSE16_00575.
Step 5: Acetyl-CoA + Glyoxylate <=> (S)-Malate. (S)-Malate + CoA <=> Acetyl-CoA + H2O + Glyoxylate (R00472, EC 2.3.3.9). Catalysed by malate synthase: CSE16_20600.
Step 6: (S)-Malate <=> Oxaloacetate. Reaction R00342 (mdh), as in step 10 of module M00009.

Petrobactin biosynthesis, spermidine => petrobactin (module M01060, complete in this genome)
Step 1: 3-Dehydroshikimate <=> 3,4-Dihydroxybenzoate. 3-Dehydroshikimate <=> 3,4-Dihydroxybenzoate + H2O (R01627, EC 4.2.1.118). Catalysed by 3-dehydroshikimate dehydratase: CSE16_06635.
Step 2: 3,4-Dihydroxybenzoate <=> (3,4-Dihydroxybenzoyl)adenylate. ATP + 3,4-Dihydroxybenzoate <=> Diphosphate + (3,4-Dihydroxybenzoyl)adenylate (R12576, EC 6.2.1.62). Catalysed by 3,4-dihydroxybenzoate---[aryl-carrier protein] ligase: CSE16_06620.
Step 3: (3,4-Dihydroxybenzoyl)adenylate <=> 3,4-Dihydroxybenzoyl-[aryl-carrier protein]. (3,4-Dihydroxybenzoyl)adenylate + Aryl-carrier protein <=> AMP + 3,4-Dihydroxybenzoyl-[aryl-carrier protein] (R12577, EC 6.2.1.62). Catalysed by 3,4-dihydroxybenzoate---[aryl-carrier protein] ligase: CSE16_06620.
Step 4: New starting compound: Spermidine + Citrate <=> N-Citryl-spermidine. Spermidine + Citrate + ATP <=> N-Citryl-spermidine + AMP + Diphosphate (R12596, EC 6.3.2.-). Catalysed by spermidine-citrate ligase: CSE16_06610.
Step 5: N-Citryl-spermidine <=> N8,N'8-Citryl-bis(spermidine). N-Citryl-spermidine + Spermidine + ATP <=> N8,N'8-Citryl-bis(spermidine) + AMP + Diphosphate (R12598, EC 6.3.2.-). Catalysed by 3,4-dihydroxybenzoyl-citryl-spermidine/N-citryl-spermidine--spermidine ligase: CSE16_06615.
Step 6: N8,N'8-Citryl-bis(spermidine) <=> N1-(3,4-Dihydroxybenzoyl)-N8,N'8-citryl-bis(spermidine). N8,N'8-Citryl-bis(spermidine) + 3,4-Dihydroxybenzoyl-[aryl-carrier protein] <=> N1-(3,4-Dihydroxybenzoyl)-N8,N'8-citryl-bis(spermidine) + Aryl-carrier protein (R12600). Catalysed by petrobactin synthase: CSE16_06630.
Step 7: From the product of step 4: N-Citryl-spermidine + 3,4-Dihydroxybenzoyl-[aryl-carrier protein] <=> N1-(3,4-Dihydroxybenzoyl)-N8-citryl spermidine. N-Citryl-spermidine + 3,4-Dihydroxybenzoyl-[aryl-carrier protein] <=> N1-(3,4-Dihydroxybenzoyl)-N8-citryl spermidine + Aryl-carrier protein (R12597). Catalysed by petrobactin synthase: CSE16_06630.
Step 8: N1-(3,4-Dihydroxybenzoyl)-N8-citryl spermidine <=> N1-(3,4-Dihydroxybenzoyl)-N8,N'8-citryl-bis(spermidine). N1-(3,4-Dihydroxybenzoyl)-N8-citryl spermidine + Spermidine + ATP <=> N1-(3,4-Dihydroxybenzoyl)-N8,N'8-citryl-bis(spermidine) + AMP + Diphosphate (R12599, EC 6.3.2.-). Catalysed by 3,4-dihydroxybenzoyl-citryl-spermidine/N-citryl-spermidine--spermidine ligase: CSE16_06615.
Step 9: N1-(3,4-Dihydroxybenzoyl)-N8,N'8-citryl-bis(spermidine) <=> Petrobactin. N1-(3,4-Dihydroxybenzoyl)-N8,N'8-citryl-bis(spermidine) + 3,4-Dihydroxybenzoyl-[aryl-carrier protein] <=> Petrobactin + Aryl-carrier protein (R12601). Catalysed by petrobactin synthase: CSE16_06630.

Ornithine biosynthesis, glutamate => ornithine (module M00028, complete in this genome)
Step 1: L-Glutamate <=> N-Acetyl-L-glutamate. Acetyl-CoA + L-Glutamate <=> CoA + N-Acetyl-L-glutamate (R00259, EC 2.3.1.1). Catalysed by glutamate N-acetyltransferase / amino-acid N-acetyltransferase: argJ (CSE16_16115).
Step 2: N-Acetyl-L-glutamate <=> N-Acetyl-L-glutamate 5-phosphate. ATP + N-Acetyl-L-glutamate <=> ADP + N-Acetyl-L-glutamate 5-phosphate (R02649, EC 2.7.2.8). Catalysed by acetylglutamate kinase: argB (CSE16_16110).
Step 3: N-Acetyl-L-glutamate 5-phosphate <=> N-Acetyl-L-glutamate 5-semialdehyde. N-Acetyl-L-glutamate 5-semialdehyde + Orthophosphate + NADP+ <=> N-Acetyl-L-glutamate 5-phosphate + NADPH + H+ (R03443, EC 1.2.1.38). Catalysed by N-acetyl-gamma-glutamyl-phosphate reductase: CSE16_16120.
Step 4: N-Acetyl-L-glutamate 5-semialdehyde <=> N-Acetylornithine. N-Acetylornithine + 2-Oxoglutarate <=> N-Acetyl-L-glutamate 5-semialdehyde + L-Glutamate (R02283, EC 2.6.1.11). Catalysed by acetylornithine/N-succinyldiaminopimelate aminotransferase: CSE16_16105.
Step 5: N-Acetylornithine <=> L-Ornithine. N-Acetylornithine + L-Glutamate <=> L-Ornithine + N-Acetyl-L-glutamate (R02282, EC 2.3.1.35). Catalysed by glutamate N-acetyltransferase / amino-acid N-acetyltransferase: argJ.

Guanine ribonucleotide biosynthesis, IMP => GDP,GTP (module M00050, complete in this genome)
Step 1: IMP <=> Xanthosine 5'-phosphate. IMP + NAD+ + H2O <=> Xanthosine 5'-phosphate + NADH + H+ (R01130, EC 1.1.1.205). Catalysed by IMP dehydrogenase: CSE16_00055.
Step 2: Xanthosine 5'-phosphate <=> GMP. ATP + Xanthosine 5'-phosphate + Ammonia <=> AMP + Diphosphate + GMP (R01230, EC 6.3.5.2). Catalysed by GMP synthase (glutamine-hydrolysing): CSE16_19330. Alternatively: ATP + Xanthosine 5'-phosphate + L-Glutamine + H2O <=> AMP + Diphosphate + GMP + L-Glutamate (R01231, EC 6.3.5.2). Catalysed by GMP synthase (glutamine-hydrolysing): CSE16_19330.
Step 3: GMP <=> GDP. ATP + GMP <=> ADP + GDP (R00332, EC 2.7.4.8). Catalysed by guanylate kinase: CSE16_04145.
Step 4: GDP <=> GTP. ATP + GDP <=> ADP + GTP (R00330, EC 2.7.4.6). Catalysed by nucleoside-diphosphate kinase: CSE16_05910.

Pyrimidine ribonucleotide biosynthesis, UMP => UDP/UTP,CDP/CTP (module M00052, complete in this genome)
Step 1: UMP <=> UDP. ATP + UMP <=> ADP + UDP (R00158, EC 2.7.4.22). Catalysed by uridylate kinase: CSE16_04600.
Step 2: UDP <=> UTP. ATP + UDP <=> ADP + UTP (R00156, EC 2.7.4.6). Catalysed by nucleoside-diphosphate kinase: CSE16_05910.
Step 3: UTP <=> CTP. ATP + UTP + Ammonia <=> ADP + Orthophosphate + CTP (R00571, EC 6.3.4.2). Catalysed by CTP synthase: CSE16_02330. Alternatively: ATP + UTP + L-Glutamine + H2O <=> ADP + Orthophosphate + CTP + L-Glutamate (R00573, EC 6.3.4.2). Catalysed by CTP synthase: CSE16_02330.
Step 4: CTP <=> CDP. ATP + CDP <=> ADP + CTP (R00570, EC 2.7.4.6). Catalysed by nucleoside-diphosphate kinase: CSE16_05910.

NAD biosynthesis, aspartate => quinolinate => NAD (module M00115, complete in this genome)
Step 1: L-Aspartate <=> Iminoaspartate. L-Aspartate + Oxygen <=> Iminoaspartate + Hydrogen peroxide (R00481, EC 1.4.3.16). Catalysed by L-aspartate oxidase: nadB (CSE16_01045).
Step 2: Iminoaspartate <=> Quinolinate. Quinolinate + 2 H2O + Orthophosphate <=> Iminoaspartate + Glycerone phosphate (R04292, EC 2.5.1.72). Catalysed by quinolinate synthase: CSE16_01055.
